De Novo Triacylglycerol Biosynthesis TG(18:3(6Z,9Z,12Z)/18:3(9Z,12Z,15Z)/22:1(13Z)) (SMP0075642, PW076658)

Organism: Bos taurus
Category: Metabolic

Description
A triglyceride (TG, triacylglycerol, TAG, or triacylglyceride) is an ester derived from glycerol and three fatty acids. Triglycerides are the main constituents of body fat in humans and other animals, as well as vegetable fat. They are also present in the blood to enable the bidirectional transference of adipose fat and blood glucose from the liver, and are a major component of human skin oils (Wikipedia). De novo biosynthesis of triglycerides is also known as the phosphatidic acid pathway, and it is mainly associated with the liver and adipose tissue. All membrane-localized enzymes are coloured dark green in the image. First, dihydroxyacetone phosphate (or glycerone phosphate) from glycolysis is used by the cytosolic enzyme glycerol-3-phosphate dehydrogenase [NAD(+)] to synthesize sn-glycerol 3-phosphate. Second, the mitochondrial outer membrane enzyme glycerol-3-phosphate acyltransferase esterifies an acyl-group to the sn-1 position of sn-glycerol 3-phosphate to form 1-acyl-sn-glycerol 3-phosphate (lysophosphatidic acid or LPA). The next three steps are localized to the endoplasmic reticulum membrane. The enzyme 1-acyl-sn-glycerol-3-phosphate acyltransferase converts LPA into phosphatidic acid (1,2-diacyl-sn-glycerol 3-phosphate) by esterifying an acyl-group to the sn-2 position of the glycerol backbone. Next, magnesium-dependent phosphatidate phosphatase catalyzes the conversion of phosphatidic acid into diacylglycerol. Last, the enzyme diacylglycerol O-acyltransferase synthesizes triacylglycerol from diacylglycerol and a fatty acyl-CoA.

Proteins
Glycerol-3-phosphate dehydrogenase [NAD(+)], cytoplasmic (GPD1, Q5EA88); Dihydroxyacetone phosphate acyltransferase (GNPAT, A4IF87); Lipin 1 (LPIN1, E1BPE8); Diacylglycerol O-acyltransferase 1 (DGAT1, Q8MK44); 1-acyl-sn-glycerol-3-phosphate acyltransferase alpha (AGPAT1, Q95JH2)

Metabolites
Coenzyme A; DG(18:3(6Z,9Z,12Z)/18:3(9Z,12Z,15Z)/0:0); Dihydroxyacetone phosphate; Erucoyl-CoA; Glycerol 3-phosphate; Hydrogen Ion; LPA(18:3(6Z,9Z,12Z)/0:0); NAD; NADH; PA(18:3(6Z,9Z,12Z)/18:3(9Z,12Z,15Z)); Phosphate; TG(18:3(6Z,9Z,12Z)/18:3(9Z,12Z,15Z)/22:1(13Z)); Water; alpha-Linolenoyl-CoA; gamma-Linolenoyl-CoA

Reactions
1. NADH + Dihydroxyacetone phosphate + Hydrogen Ion => NAD + Glycerol 3-phosphate; enzyme: Glycerol-3-phosphate dehydrogenase [NAD(+)], cytoplasmic (GPD1)
2. gamma-Linolenoyl-CoA + Glycerol 3-phosphate => Coenzyme A + LPA(18:3(6Z,9Z,12Z)/0:0); enzyme: Dihydroxyacetone phosphate acyltransferase (GNPAT)
3. Transport: LPA(18:3(6Z,9Z,12Z)/0:0) [Mitochondrial Outer Membrane] => LPA(18:3(6Z,9Z,12Z)/0:0) [Endoplasmic Reticulum Membrane]
4. alpha-Linolenoyl-CoA + LPA(18:3(6Z,9Z,12Z)/0:0) => Coenzyme A + PA(18:3(6Z,9Z,12Z)/18:3(9Z,12Z,15Z)); enzyme: 1-acyl-sn-glycerol-3-phosphate acyltransferase alpha (AGPAT1)
5. Water + PA(18:3(6Z,9Z,12Z)/18:3(9Z,12Z,15Z)) => DG(18:3(6Z,9Z,12Z)/18:3(9Z,12Z,15Z)/0:0) + Phosphate; enzyme: Lipin 1 (LPIN1)
6. DG(18:3(6Z,9Z,12Z)/18:3(9Z,12Z,15Z)/0:0) + Erucoyl-CoA => Coenzyme A + TG(18:3(6Z,9Z,12Z)/18:3(9Z,12Z,15Z)/22:1(13Z)); enzyme: Diacylglycerol O-acyltransferase 1 (DGAT1)

Linked pathways
Glycolysis via Dihydroxyacetone phosphate